One subsystem of Path2Models BMID000000141076, a genome-scale metabolic model of Thermodesulfatator indicus (strain DSM 15286 / JCM 11887 / CIR29812): 15 reactions and 21 genes.
The model assigns no subsystems; reactions are grouped by the KEGG pathway of their KEGG reaction, so a group may be only a fragment of its pathway. Arrows are two-way because the pipeline did not curate directions.

1. isocitrate hydro-lyase (cis-aconitate-forming), EC 4.2.1.3
   H2O + cis-aconitate(3-) ⇌ isocitrate(3-)  (intracellular)
   Genes: Thein_1615

2. citrate hydro-lyase (cis-aconitate-forming), EC 4.2.1.3, 4.2.1.4
   H2O + cis-aconitate(3-) ⇌ citrate  (intracellular)
   Genes: Thein_1615 or MetaCyc_GI6G_1656_MONOMER

3. acetyl-CoA:oxaloacetate C-acetyltransferase (thioester-hydrolysing), EC 2.3.3.1, 2.3.3.3, 4.1.3.7
   H2O + acetyl-CoA(4-) + oxaloacetate ⇌ H(+) + CoA + citrate  (intracellular)

4. L-Glutamate:ammonia ligase (ADP-forming), EC 6.3.1.2
   H(+) + L-glutamine zwitterion + ADP + phosphate ⇌ NH4(+) + ATP + L-glutamate  (intracellular)
   Genes: Thein_2196 or MetaCyc_GI6G_2252_MONOMER

5. glycine synthase, EC 1.4.4.2, 1.8.1.4, 2.1.2.10
   glycine + (6S)-5,6,7,8-tetrahydrofolate + NAD(+) ⇌ NADH(2-) + CO(2) + NH4(+) + (6R)-5,10-methylenetetrahydrofolate  (intracellular)
   Genes: Thein_0130

6. Formate:NAD+ oxidoreductase, EC 1.2.1.2
   formate + NAD(+) ⇌ NADH(2-) + CO(2)  (intracellular)
   Genes: Thein_0496 or Thein_1819 or Thein_1820 or Thein_1821 or Thein_2177 or MetaCyc_GI6G_1864_MONOMER or MetaCyc_GI6G_1865_MONOMER or MetaCyc_GI6G_2233_MONOMER

7. Formate:ferricytochrome-b1 oxidoreductase, EC 1.2.2.1
   H(+) + CO(2) + ferrocytochrome b1 ⇌ formate + ferricytochrome b1  (intracellular)
   Genes: MetaCyc_GI6G_1864_MONOMER or MetaCyc_GI6G_1865_MONOMER or MetaCyc_GI6G_2233_MONOMER

8. 10-Formyltetrahydrofolate amidohydrolase, EC 3.5.1.10
   H2O + 10-formyltetrahydrofolate(2-) ⇌ H(+) + formate + (6S)-5,6,7,8-tetrahydrofolate  (intracellular)

9. 5,10-Methylenetetrahydrofolate:glycine hydroxymethyltransferase, EC 2.1.2.1
   (6R)-5,10-methylenetetrahydrofolate + H2O + glycine ⇌ L-serine + (6S)-5,6,7,8-tetrahydrofolate  (intracellular)
   Genes: Thein_0381 or MetaCyc_GI6G_389_MONOMER

10. L-Serine:glyoxylate aminotransferase, EC 2.6.1.45
   L-serine + glyoxylate ⇌ glycine + 3-hydroxypyruvate  (intracellular)
   Genes: Thein_0381

11. (S)-malate:NAD+ oxidoreductase, EC 1.1.1.299, 1.1.1.37, 1.1.1.38
   H(+) + NADH(2-) + oxaloacetate ⇌ NAD(+) + (S)-malate  (intracellular)
   Genes: Thein_1427 or MetaCyc_GI6G_1463_MONOMER

12. Glycolate:NAD+ oxidoreductase, EC 1.1.1.26, 1.1.1.29, 1.1.1.79
   H(+) + NADH(2-) + glyoxylate ⇌ glycolate + NAD(+)  (intracellular)
   Genes: Thein_0002 or Thein_0104 or Thein_2024 or Thein_2025

13. Glycolate:oxygen 2-oxidoreductase, EC 1.1.3.-, 1.1.3.15
   hydrogen peroxide + glyoxylate ⇌ glycolate + dioxygen  (intracellular)
   Genes: Thein_0002 or Thein_0104 or Thein_2024 or Thein_2025

14. glycolate:NADP+ oxidoreductase, EC 1.1.1.26, 1.1.1.79
   H(+) + NADPH + glyoxylate ⇌ glycolate + NADP(+)  (intracellular)
   Genes: Thein_0002 or Thein_0104 or Thein_2024 or Thein_2025

15. glycolate:acceptor 2-oxidoreductase, EC 1.1.99.14
   AH2 + glyoxylate ⇌ glycolate + an oxidized electron acceptor  (intracellular)
   Genes: Thein_0002 or Thein_0104 or Thein_2024 or Thein_2025

Subsystem: Glyoxylate and dicarboxylate metabolism